# Taurine and hypotaurine metabolism - Alteromonas sp. 76-1
KEGG pathway alte00430
Organism: Alteromonas sp. 76-1 (Prokaryotes > Bacteria > other Gammaproteobacteria > Alteromonas)
The steps and any description are KEGG's general ones. This genome's genes are matched to them by orthology.
Only part of this genome's gene assignments is listed here.
Class: Metabolism > Metabolism of other amino acids

## Phosphate acetyltransferase-acetate kinase pathway, acetyl-CoA => acetate (module M00579, complete in this genome)
1. Acetyl-CoA <=> Acetyl phosphate. Acetyl-CoA + Orthophosphate <=> CoA + Acetyl phosphate (R00230, EC 2.3.1.8). Catalysed by phosphate acetyltransferase: ALT761_01429.
2. Acetyl phosphate <=> Acetate. ATP + Acetate <=> ADP + Acetyl phosphate (R00315, EC 2.7.2.1). Catalysed by acetate kinase: ALT761_01428.

## Further reactions
L-Glutamate => 2-Oxoglutarate. L-Glutamate + NAD+ + H2O <=> 2-Oxoglutarate + Ammonia + NADH + H+ (R00243, EC 1.4.1.2). Catalysed by glutamate dehydrogenase: ALT761_02049.

## Modules complete in this genome
Phosphate acetyltransferase-acetate kinase pathway, acetyl-CoA => acetate (M00579)
